One subsystem of AGORA 1.03 Escherichia coli UTI89 (UPEC), a genome-scale metabolic model of Escherichia coli UTI89 (UPEC): 9 reactions and 11 genes.

- 5-amino-1-(5-phospho-D-ribosyl)imidazole + Water => 4-Amino-5-hydroxymethyl-2-methylpyrimidine + glycolaldehyde + 0.5 O2 + hydrogenphosphate in the cytosol. 4-amino-5-hydroxymethyl-2-methylpyrimidine synthetase, encoded by 364106.8.peg.3747.
- 4-Amino-5-hydroxymethyl-2-methylpyrimidine + ATP => 4-Amino-2-methyl-5-phosphomethylpyrimidine + ADP + proton in the cytosol. hydroxymethylpyrimidine kinase (ATP) (EC 2.7.1.49), encoded by 364106.8.peg.2406.
- 4-Amino-2-methyl-5-phosphomethylpyrimidine + ATP => 2-Methyl-4-amino-5-hydroxymethylpyrimidine diphosphate + ADP in the cytosol. phosphomethylpyrimidine kinase (EC 2.7.4.7), encoded by 364106.8.peg.2406.
- 2-Methyl-4-amino-5-hydroxymethylpyrimidine diphosphate + 4-Methyl-5-(2-phosphoethyl)-thiazole + proton => Diphosphate + Thiamin monophosphate in the cytosol. thiamine-phosphate diphosphorylase (EC 2.5.1.3), encoded by 364106.8.peg.3748.
- ATP + Thiamin monophosphate => ADP + Thiamine diphosphate in the cytosol. thiamine-phosphate kinase (EC 2.7.4.16), encoded by 364106.8.peg.546.
- 5-amino-1-(5-phospho-D-ribosyl)imidazole + Water + Nicotinamide adenine dinucleotide => 4-Amino-2-methyl-5-phosphomethylpyrimidine + 2 Formate + 3 proton + Nicotinamide adenine dinucleotide - reduced in the cytosol. 4-amino-2-methyl-5-phosphomethylpyrimidine synthetase, encoded by 364106.8.peg.3745.
- 4-Methyl-5-(2-hydroxyethyl)-thiazole + ATP => 4-Methyl-5-(2-phosphoethyl)-thiazole + ADP + proton in the cytosol. hydroxyethylthiazole kinase (EC 2.7.1.50), encoded by 364106.8.peg.2407.
- ATP + L-cysteine + 1-deoxy-D-xylulose 5-phosphate + L-tyrosine => 4-Hydroxy-benzyl alcohol + 4-Methyl-5-(2-phosphoethyl)-thiazole + L-alanine + AMP + carbon dioxide + Water + proton + Diphosphate in the cytosol. thiazole phosphate synthesis, encoded by 364106.8.peg.3749 and 364106.8.peg.3750 and 364106.8.peg.3751 and 364106.8.peg.3752.
- ATP + Thiamin => ADP + proton + Thiamin monophosphate in the cytosol. thiamine kinase (EC 2.7.1.89), encoded by 364106.8.peg.1309.

Subsystem: Thiamine metabolism